Drug metabolism - other enzymes in Clostridium merdae
Subsystem of 1958780.3 (emmamglass/ProbioticsAndWomensHealth), a genome-scale metabolic model of Clostridium merdae. It holds 7 reactions and 9 genes.
The model file names no subsystems; reactions are grouped by the subsystem or pathway that their identifiers have in BiGG, VMH, KEGG or MetaCyc, so a group may be only a fragment of its pathway.
Identifiers like capr:EQM14_06090 are KEGG genes, often of other species, which seem to stand in for this genome's matching genes.

reaction | equation | compartment | EC | gene rule | PMID
6-Methylthiopurine 5'-Monophosphate Ribonucleotide:Diphosphate Phospho-D-Ribosyltransferase | PRPP + 6-Methylmercaptopurine <-> 6-Methylthioinosine-5'-monophosphate + PPi + H+ | cytosol | 2.4.2.8 | capr:EQM14_06090 | -
6-Thioinosine 5'-Monophosphate:Diphosphate Phospho-D-Ribosyltransferase | Mercaptopurine + PRPP <-> 6-Thioinosine 5'-monophosphate + PPi + H+ | cytosol | 2.4.2.8 | capr:EQM14_06090 | -
6-thioinosine 5'-monophosphate:NAD+ oxidoreductase | H2O + NAD + 6-Thioinosine 5'-monophosphate <-> 6-Thioxanthine 5'-monophosphate + NADH + H+ | cytosol | 1.1.1.205 | cpas:Clopa_0420 | -
6-Thioxanthine 5'-Monophosphate:L-Glutamine Amido-Ligase (Amp-Forming) | H2O + ATP + L-Glutamine + 6-Thioxanthine 5'-monophosphate <-> 6-Thioguanosine monophosphate + PPi + AMP + L-Glutamate + 3 H+ | cytosol | 6.3.5.2 | capr:EQM14_07925 or chv:CHELV3228_0390 | -
6-Thioguanosine Monophosphate:Diphosphate Phospho-D-Ribosyltransferase | Thioguanine + PRPP <-> 6-Thioguanosine monophosphate + PPi + H+ | cytosol | 2.4.2.8 | capr:EQM14_06090 | -
5'-deoxy-5-fluorocytidine aminohydrolase | 5'-Deoxy-5-fluorocytidine + H2O + H+ <-> Doxifluridine + NH3 | cytosol | 3.5.4.5 | dau:Daud_2046 or capr:EQM14_12455 | -
ATP:5-fluorouridine 5'-phosphotransferase | 5-Fluorouridine + ATP <-> 5-Fluorouridine monophosphate + ADP + H+ | cytosol | 2.7.1.48 | synd:KR52_08840 or abat:CFX1CAM_0174 or capr:EQM14_09570 | -

Genes: capr:EQM14_06090, dau:Daud_2046, capr:EQM14_12455, cpas:Clopa_0420, synd:KR52_08840, abat:CFX1CAM_0174, capr:EQM14_09570, capr:EQM14_07925, chv:CHELV3228_0390